904144.3 (emmamglass/bacterialvaginosis_interactions): Pantothenate and CoA biosynthesis
Organism: Gardnerella greenwoodii 101
10 reactions and 6 genes.
The model file names no subsystems; reactions are grouped by the subsystem or pathway that their identifiers have in BiGG, VMH, KEGG or MetaCyc, so a group may be only a fragment of its pathway.
The model names genes by KEGG entries, such as gva:HMPREF0424_1063. These are probably homologs, not this organism's own genes.

- Pantetheine + ATP ⇌ Phosphopantetheine + ADP + H+ in the cytosol. ATP:pantothenate 4'-phosphotransferase (EC 2.7.1.33, 2.7.1.34), encoded by gva:HMPREF0424_1063.
- ATP + Phosphopantetheine → PPi + Dephospho-CoA in the cytosol. Pantetheine-Phosphate Adenylyltransferase (EC 2.7.7.3), encoded by gva:HMPREF0424_0332.
- Dephospho-CoA + ATP → ADP + CoA + H+ in the cytosol. Dephospho-Coa Kinase (EC 2.7.1.24), encoded by gva:HMPREF0424_0605.
- N-Pantothenoylcysteine + ATP ⇌ (R)-4'-Phosphopantothenoyl-L-cysteine + ADP + H+ in the cytosol. ATP:pantothenate 4'-phosphotransferase (EC 2.7.1.33), encoded by gva:HMPREF0424_1063.
- 2 Pyruvate + H+ → ALCTT + CO2 in the cytosol. Acetolactate Synthase (EC 2.2.1.6), encoded by gva:HMPREF0424_1043.
- apo-ACP + CoA ⇌ Adenosine 3-5-bisphosphate + ACP in the cytosol. CoA:apo-[acyl-carrier-protein] pantetheinephosphotransferase (EC 2.7.8.-, 2.7.8.7), encoded by gva:HMPREF0424_1194.
- H2O + Pantetheine ⇌ PAN + Cysteamine in the cytosol. (R)-pantetheine amidohydrolase (EC 3.5.1.92), no gene assigned.
- PAN + ATP ⇌ 4-phosphopantothenate + ADP + H+ in the cytosol. ATP:pantothenate 4'-phosphotransferase (EC 2.7.1.33), encoded by gva:HMPREF0424_1063.
- H2O + PAN ⇌ beta-Alanine + Pantoate in the cytosol. Pantothenate amidohydrolase (EC 3.5.1.22), no gene assigned.
- Pantoate + NADP ⇌ 2-Dehydropantoate + NADPH + H+ in the cytosol. (R)-Pantoate:NADP+ 2-oxidoreductase (EC 1.1.1.169), encoded by gva:HMPREF0424_1333.